# Non-homologous end-joining - Aneurinibacillus sp. Ricciae_BoGa-3
KEGG pathway aneu03450
Organism: Aneurinibacillus sp. Ricciae_BoGa-3 (Prokaryotes > Bacteria > Bacilli > Aneurinibacillus)
The steps and any description are KEGG's general ones. This genome's genes are matched to them by orthology.
Only part of this genome's gene assignments is listed here.
Class: Genetic Information Processing > Replication and repair

Nonhomologous end joining (NHEJ) eliminates DNA double-strand breaks (DSBs) by direct ligation. NHEJ involves binding of the KU heterodimer to double-stranded DNA ends, recruitment of DNA-PKcs (MRX complex in yeast), processing of ends, and recruitment of the DNA ligase IV (LIG4)-XRCC4 complex, which brings about ligation. A recent study shows that bacteria accomplish NHEJ using just two proteins (Ku and DNA ligase), whereas eukaryotes require many factors. NHEJ repairs DSBs at all stages of the cell cycle, bringing about the ligation of two DNA DSBs without the need for sequence homology, and so is error-prone.

## Genes
* PP175_09495: Ku protein [K10979]
